One subsystem of AGORA2 Streptococcus mutans TCI 152, a genome-scale metabolic model of Streptococcus mutans TCI 152, version 2.01: 13 reactions and 23 genes.

reaction | equation | compartment | EC | gene rule | PMID
3-deoxy-D-arabino-heptulosonate 7-phosphate synthetase | D-Erythrose 4-phosphate + Water + Phosphoenolpyruvate -> 2-Dehydro-3-deoxy-D-arabino-heptonate 7-phosphate + hydrogenphosphate | cytosol | 4.1.2.15 | unknown genes and (K7K_RS0107960 or K7K_RS0107950) | -
3-dehydroquinate synthase | 2-Dehydro-3-deoxy-D-arabino-heptonate 7-phosphate -> 3-Dehydroquinate + hydrogenphosphate | cytosol | 4.2.3.4 | K7K_RS0103390 or aroB [WP_002267405.1] | -
3-dehydroquinate dehydratase, irreversible | 3-Dehydroquinate -> 3-Dehydroshikimate + Water | cytosol | 4.2.1.10 | K7K_RS0103380 or WP_002272410.1 | -
shikimate dehydrogenase | 3-Dehydroshikimate + proton + Nicotinamide adenine dinucleotide phosphate - reduced <-> Nicotinamide adenine dinucleotide phosphate + Shikimate | cytosol | 1.1.1.25 | K7K_RS0103385 or WP_002271131.1 | -
shikimate kinase | ATP + Shikimate -> ADP + proton + Shikimate 5-phosphate | cytosol | 2.7.1.71 | K7K_RS0103415 or I6L88_RS05300 [WP_002264792.1] | -
3-phosphoshikimate 1-carboxyvinyltransferase | Phosphoenolpyruvate + Shikimate 5-phosphate <-> 5-O-(1-Carboxyvinyl)-3-phosphoshikimate + hydrogenphosphate | cytosol | 2.5.1.19 | K7K_RS0103410 | -
chorismate synthase | 5-O-(1-Carboxyvinyl)-3-phosphoshikimate -> chorismate + hydrogenphosphate | cytosol | 4.2.3.5 | K7K_RS0103395 or WP_002264796.1 | -
chorismate mutase | chorismate -> Prephenate | cytosol | 5.4.99.5 | I6L88_RS03090 [WP_002263155.1] or WP_002262050.1 | -
L-arogenate:2-oxoglutarate aminotransferase | L-Arogenate + Oxaloacetate <-> L-aspartate + Prephenate | cytosol | 2.6.1.57 | K7K_RS0100140 | -
prephenate dehydratase | proton + Prephenate -> Carbon dioxide + Water + keto-phenylpyruvate | cytosol | 4.2.1.51 | K7K_RS0103420 or pheA [WP_002264791.1] | -
Phenylalanine Transaminase | 2-Oxoglutarate + L-phenylalanine <-> L-glutamate + keto-phenylpyruvate | cytosol | 2.6.1.1, 2.6.1.42, 2.6.1.5, 2.6.1.57, 2.6.1.58, 2.6.1.9 | K7K_RS0100140 or ((K7K_RS0105610 or WP_002263171.1) and unknown gene) | -
3,4-Dihydroxy-L-phenylalanine:2-oxoglutarate aminotransferase | 2 L-dopa + 2 2-Oxoglutarate <-> 2 3-(4-hydroxyphenyl)pyruvate + 2 L-glutamate + O2 | cytosol | - | WP_019805150.1 | -
L-Phenylalanine Carboxy-Lyase | proton + L-phenylalanine -> Carbon dioxide + 2-phenylethanamine | cytosol | 4.1.1.28, 4.1.1.53 | WP_002275040.1 or K7K_RS0103105 | -

Genes: I6L88_RS03090, WP_002262050.1, K7K_RS0103395, WP_002264796.1, K7K_RS0107960, K7K_RS0107950, WP_019805150.1, K7K_RS0103390, aroB, K7K_RS0103380, WP_002272410.1, K7K_RS0100140, K7K_RS0105610, WP_002263171.1, WP_002275040.1, K7K_RS0103105, K7K_RS0103420, pheA, K7K_RS0103410, K7K_RS0103385, WP_002271131.1, K7K_RS0103415, I6L88_RS05300

Subsystem: Phenylalanine metabolism